# Fructose and mannose metabolism - Salmonella enterica subsp. enterica serovar Cubana
KEGG pathway seec00051
Organism: Salmonella enterica subsp. enterica serovar Cubana (Prokaryotes > Bacteria > Enterobacteria > Salmonella)
Projected from a reference pathway through KEGG orthologs, so not all of it need apply to this organism.
Class: Metabolism > Carbohydrate metabolism

[GDP-Man biosynthesis, Fru-6P => GDP-Man (module M01000, complete in this genome)]
1) D-Fructose 6-phosphate <=> D-Mannose 6-phosphate. D-Mannose 6-phosphate <=> D-Fructose 6-phosphate (R00772, EC 5.3.1.8). Catalysed by mannose-6-phosphate isomerase: CFSAN002050_13730.
2) D-Mannose 6-phosphate <=> D-Mannose 1-phosphate (R01818, EC 5.4.2.8). Catalysed by phosphomannomutase: CFSAN002050_17455, CFSAN002050_17390.
3) D-Mannose 1-phosphate => GDP-mannose. GTP + D-Mannose 1-phosphate <=> Diphosphate + GDP-mannose (R00885, EC 2.7.7.13). Catalysed by mannose-1-phosphate guanylyltransferase: cpsB (CFSAN002050_17395), cpsB (CFSAN002050_17460).

[GDP-L-Fuc biosynthesis, GDP-Man => GDP-L-Fuc (module M01016, complete in this genome)]
1) GDP-mannose => GDP-4-dehydro-6-deoxy-D-mannose. GDP-mannose <=> GDP-4-dehydro-6-deoxy-D-mannose + H2O (R00888, EC 4.2.1.47). Catalysed by GDPmannose 4,6-dehydratase: CFSAN002050_17410, CFSAN002050_17480.
2) GDP-4-dehydro-6-deoxy-D-mannose => GDP-L-fucose. GDP-L-fucose + NADP+ <=> GDP-4-dehydro-6-deoxy-D-mannose + NADPH + H+ (R05692, EC 1.1.1.271). Catalysed by GDP-L-fucose synthase: CFSAN002050_17405, CFSAN002050_17475.

[Further reactions]
- D-Fructose => D-Fructose 6-phosphate. ATP + D-Fructose <=> ADP + D-Fructose 6-phosphate (R00760, EC 2.7.1.4). Catalysed by fructokinase: CFSAN002050_08560.
- D-Fructose 6-phosphate => D-Fructose 1,6-bisphosphate. ATP + D-Fructose 6-phosphate <=> ADP + D-Fructose 1,6-bisphosphate (R00756, EC 2.7.1.11). Catalysed by 6-phosphofructokinase 1: CFSAN002050_03200; 6-phosphofructokinase 2: CFSAN002050_13030.
- D-Fructose 1,6-bisphosphate => D-Fructose 6-phosphate. D-Fructose 1,6-bisphosphate + H2O <=> D-Fructose 6-phosphate + Orthophosphate (R00762, EC 3.1.3.11). Catalysed by fructose-1,6-bisphosphatase II: CFSAN002050_03260; fructose-1,6-bisphosphatase I: CFSAN002050_05480.
- D-Fructose 1,6-bisphosphate <=> D-Glyceraldehyde 3-phosphate. D-Fructose 1,6-bisphosphate <=> Glycerone phosphate + D-Glyceraldehyde 3-phosphate (R01068, EC 4.1.2.13). Catalysed by fructose-bisphosphate aldolase, class II: CFSAN002050_21695; fructose-bisphosphate aldolase, class I: CFSAN002050_17700.
- D-Glyceraldehyde 3-phosphate <=> Glycerone phosphate (R01015, EC 5.3.1.1). Catalysed by triosephosphate isomerase (TIM): CFSAN002050_03240.
- D-Fructose 1-phosphate <=> Glycerone phosphate + D-Glyceraldehyde (R02568, EC 4.1.2.13). Catalysed by fructose-bisphosphate aldolase, class II: CFSAN002050_21695; fructose-bisphosphate aldolase, class I: CFSAN002050_17700.
- D-Fructose 1-phosphate => D-Fructose 1,6-bisphosphate. ATP + D-Fructose 1-phosphate <=> ADP + D-Fructose 1,6-bisphosphate (R13203, EC 2.7.1.56). Catalysed by 1-phosphofructokinase: fruK (CFSAN002050_18030).
- D-Fructose => D-Fructose 1-phosphate. Protein N(pi)-phospho-L-histidine + D-Fructose <=> Protein histidine + D-Fructose 1-phosphate (R03232, EC 2.7.1.202). Catalysed by fructose PTS system EIIBC or EIIC component: CFSAN002050_18025, CFSAN002050_02165.
- D-Mannose => D-Mannose 6-phosphate. Protein N(pi)-phospho-L-histidine + D-Mannose <=> Protein histidine + D-Mannose 6-phosphate (R02630, EC 2.7.1.191). Catalysed by mannose PTS system EIIA component: CFSAN002050_09495; mannose PTS system EIIAB component: CFSAN002050_15625; mannose PTS system EIIC component: CFSAN002050_15630; mannose PTS system EIID component: CFSAN002050_15635.
- 2-(alpha-D-Mannosyl)-3-phosphoglycerate => 2-O-(alpha-D-Mannosyl)-D-glycerate. 2-(alpha-D-Mannosyl)-3-phosphoglycerate + H2O <=> 2-O-(alpha-D-Mannosyl)-D-glycerate + Orthophosphate (R05790, EC 3.1.3.70). Catalysed by mannosyl-3-phosphoglycerate phosphatase: CFSAN002050_16740.
- L-Rhamnose <=> L-Rhamnulose (R02437, EC 5.3.1.14). Catalysed by L-rhamnose isomerase: CFSAN002050_03110.
- L-Rhamnulose => L-Rhamnulose 1-phosphate. ATP + L-Rhamnulose <=> ADP + L-Rhamnulose 1-phosphate (R03014, EC 2.7.1.5). Catalysed by rhamnulokinase: rhaB (CFSAN002050_03115).
- L-Rhamnulose 1-phosphate => (S)-Lactaldehyde + Glycerone phosphate. L-Rhamnulose 1-phosphate <=> Glycerone phosphate + (S)-Lactaldehyde (R02263, EC 4.1.2.19). Catalysed by rhamnulose-1-phosphate aldolase: CFSAN002050_03105.
- L-Rhamnonate => 2-Dehydro-3-deoxy-L-rhamnonate. L-Rhamnonate <=> 2-Dehydro-3-deoxy-L-rhamnonate + H2O (R03774, EC 4.2.1.90). Catalysed by L-rhamnonate dehydratase: CFSAN002050_18380.
- 2-Dehydro-3-deoxy-L-rhamnonate => (S)-Lactaldehyde. 2-Dehydro-3-deoxy-L-rhamnonate <=> (S)-Lactaldehyde + Pyruvate (R02261, EC 4.1.2.53). Catalysed by 2-dehydro-3-deoxy-L-rhamnonate aldolase: CFSAN002050_18370.
- alpha-D-Glucose <=> D-Fructose (R00878, EC 5.3.1.5). Catalysed by xylose isomerase: CFSAN002050_25270.
- D-Sorbitol => Sorbitol 6-phosphate. Protein N(pi)-phospho-L-histidine + D-Sorbitol <=> Protein histidine + Sorbitol 6-phosphate (R05820, EC 2.7.1.198). Catalysed by glucitol/sorbitol PTS system EIIA component: CFSAN002050_20470; glucitol/sorbitol PTS system EIIB component: srlE (CFSAN002050_20465); glucitol/sorbitol PTS system EIIC component: srlA (CFSAN002050_20460).
- Sorbitol 6-phosphate <=> D-Fructose 6-phosphate. Sorbitol 6-phosphate + NAD+ <=> D-Fructose 6-phosphate + NADH + H+ (R07133, EC 1.1.1.140). Catalysed by sorbitol-6-phosphate 2-dehydrogenase: CFSAN002050_20475.
- L-Fucose <=> L-Fuculose (R03163, EC 5.3.1.25, 5.3.1.3). Catalysed by L-fucose/D-arabinose isomerase: fucI (CFSAN002050_21235).
- L-Fuculose => L-Fuculose 1-phosphate. ATP + L-Fuculose <=> ADP + L-Fuculose 1-phosphate (R03241, EC 2.7.1.51). Catalysed by L-fuculokinase: CFSAN002050_21240.
- L-Fuculose 1-phosphate => (S)-Lactaldehyde + Glycerone phosphate. L-Fuculose 1-phosphate <=> Glycerone phosphate + (S)-Lactaldehyde (R02262, EC 4.1.2.17). Catalysed by L-fuculose-phosphate aldolase: CFSAN002050_21225.
- D-Mannitol 1-phosphate <=> D-Fructose 6-phosphate. D-Mannitol 1-phosphate + NAD+ <=> D-Fructose 6-phosphate + NADH + H+ (R00758, EC 1.1.1.17). Catalysed by mannitol-1-phosphate 5-dehydrogenase: CFSAN002050_25400.
- D-Mannitol 1-phosphate <=> Mannitol. D-Mannitol 1-phosphate + H2O <=> Mannitol + Orthophosphate (R02167, EC 3.1.3.22). Catalysed by mannitol-1-/sugar-/sorbitol-6-phosphatase: CFSAN002050_18595; mannitol-1-/sugar-/sorbitol-6-/2-deoxyglucose-6-phosphatase: CFSAN002050_13010.
- Mannitol => D-Mannitol 1-phosphate. Protein N(pi)-phospho-L-histidine + Mannitol <=> Protein histidine + D-Mannitol 1-phosphate (R02704, EC 2.7.1.197). Catalysed by mannitol PTS system EIICBA or EIICB component: CFSAN002050_25395.

[Modules complete in this genome]
- GDP-L-Fuc biosynthesis, GDP-Man => GDP-L-Fuc (M01016)
- GDP-Man biosynthesis, Fru-6P => GDP-Man (M01000)
